Benzoate degradation - Mannheimia haemolytica D174
KEGG pathway mhao00362
Organism: Mannheimia haemolytica D174 (Prokaryotes > Bacteria > other Gammaproteobacteria > Mannheimia)
Derived from the reference map by orthology, which does not show that the pathway is active here.
Class: Metabolism > Xenobiotics biodegradation and metabolism

Reactions
- Cyclohexane-1-carboxylate => trans-4-Hydroxycyclohexanecarboxylate. Cyclohexane-1-carboxylate + 2 Reduced ferredoxin + Oxygen + 2 H+ <=> trans-4-Hydroxycyclohexanecarboxylate + 2 Oxidized ferredoxin + H2O (R13327, EC 1.14.15.40). Catalysed by ferredoxin, 2Fe-2S: J451_13115.
- Glutaconyl-1-CoA => Crotonoyl-CoA. Glutaconyl-1-CoA <=> Crotonoyl-CoA + CO2 (R03028, EC 1.3.8.6, 7.2.4.5). Catalysed by carboxybiotin decarboxylase: J451_10550.
